Dyadobacter_sp_SG02 (AuReMe/HoloInteract): reductive TCA cycle I
Organism: Dyadobacter sp. SG02
5 reactions and 7 genes.

1. class II fumarate hydratase
   (S)-malate <=> fumarate + H2O  (cytosol)
   Genes: BMW93_RS09445

2. succinate dehydrogenase/fumarate reductase iron-sulfur subunit
   a menaquinol + fumarate <=> a menaquinone + succinate  (cytosol)
   Genes: (BMW93_RS12040) or (BMW93_RS12045)

3. succinate--CoA ligase subunit alpha
   succinate + CoA + ATP <=> succinyl-CoA + ADP + phosphate  (cytosol)
   Genes: (BMW93_RS09900) or (BMW93_RS08960)

4. NADP-dependent isocitrate dehydrogenase
   D-threo-isocitrate + NADP+ <=> 2-oxoglutarate + CO2 + NADPH  (cytosol)
   Genes: BMW93_RS33605

5. malate dehydrogenase
   (S)-malate + NAD+ <=> oxaloacetate + NADH + H+  (cytosol)
   Genes: BMW93_RS19860

Genes: BMW93_RS09445, BMW93_RS33605, BMW93_RS19860, BMW93_RS12040, BMW93_RS12045, BMW93_RS09900, BMW93_RS08960